# Streptomycin biosynthesis - Staphylococcus aureus RF122
KEGG pathway sab00521
Organism: Staphylococcus aureus RF122 (Prokaryotes > Bacteria > Bacilli > Staphylococcus)
Derived from the reference map by orthology, which does not show that the pathway is active here.
Class: Metabolism > Biosynthesis of other secondary metabolites

Streptomycin is an aminocyclitol-aminoglycoside antibiotic produced by Streptomyces griseus. Streptomycin consists of aminocyclitol (streptidine), 6-deoxyhexose (streptose), and N-methyl-L-glucosamine moieties, which are formed by independent biosynthetic pathways. All of the moieties are derived from D-glucose. The streptidine moiety is synthesized via myo-inositol, which is then oxidized at C-1 and transaminated to give scyllo-inosamine. After phosphorylation, the compound is transamidinated by arginine. The same procedure is repeated at the C-3 position. The streptose moiety is made from D-glucose via a dTDP-glucose pathway. The exact biosynthetic route for the N-methyl-L-glucosamine moiety is unknown, though the biosynthetic gene cluster have been proposed.

## Reactions
- D-Glucose 1-phosphate <=> D-Glucose 6-phosphate (R08639, EC 5.4.2.2). Catalysed by phosphoglucomutase: SAB2371.
- 1D-myo-Inositol 3-phosphate => myo-Inositol. 1D-myo-Inositol 3-phosphate + H2O <=> myo-Inositol + Orthophosphate (R01187, EC 3.1.3.25). Catalysed by myo-inositol-1(or 4)-monophosphatase: SAB0973, SAB2188c.
- D-Glucose => D-Glucose 6-phosphate. ATP + D-Glucose <=> ADP + D-Glucose 6-phosphate (R00299, EC 2.7.1.2). Catalysed by glucokinase: glkA (SAB1419c).

## Compounds on the reference map, across all species
D-Glucose; D-Glucose 6-phosphate; D-Glucose 1-phosphate; myo-Inositol; Streptomycin; dTDP-4-dehydro-beta-L-rhamnose; 2,4,6/3,5-Pentahydroxycyclohexanone; dTDP-glucose; Streptidine 6-phosphate; Streptomycin 6-phosphate; 1-Amino-1-deoxy-scyllo-inositol; Dihydrostreptomycin 6-phosphate; 1-Amino-1-deoxy-scyllo-inositol 4-phosphate; 1-Guanidino-1-deoxy-scyllo-inositol 4-phosphate; 1D-1-Guanidino-3-amino-1,3-dideoxy-scyllo-inositol; dTDP-L-rhamnose; dTDP-L-dihydrostreptose; 1D-myo-Inositol 3-phosphate; 1-Guanidino-1-deoxy-scyllo-inositol; 1D-1-Guanidino-1-deoxy-3-dehydro-scyllo-inositol; O-(1->4)-alpha-L-Dihydrostreptosyl-streptidine 6-phosphate; NDP-N-methyl-L-glucosamine; N1-Amidinostreptamine 6-phosphate; dTDP-4-oxo-6-deoxy-D-glucose

## Drugs
- Streptomycin (INN)
